SRR9220007.asm1 (Gibbons-Lab/2021_microbiome_course_data): Methionine Metabolism
Organism: an organism or community that the file does not name
27 reactions and 15 genes.
The model file names no subsystems; reactions are grouped by the subsystem or pathway that their identifiers have in BiGG, VMH, KEGG or MetaCyc, so a group may be only a fragment of its pathway.

reaction | equation | compartment | EC | gene rule | PMID
ARD_1: Acireductone dioxygenase | 1,2-Dihydroxy-5-(methylthio)pent-1-en-3-one + O2 → 4-Methylthio-2-oxobutanoate + Formate + H+ | cytosol | 1.13.11.54 | - | -
ARAT: Methionine transaminase | 4-Methylthio-2-oxobutanoate + L-Glutamate ⇌ 2-Oxoglutarate + H+ + L-Methionine | cytosol | 2.6.1.5, 2.6.1.57 | k141_20_32 | -
METAT: Methionine adenosyltransferase | ATP + H2O + L-Methionine → S-Adenosyl-L-methionine + Phosphate + Diphosphate | cytosol | 2.5.1.6 | k141_5_85 | -
CYTOM: Cytosine 5 methyltransferase | S-Adenosyl-L-methionine + Cytosine ⇌ 5-Methylcytosine + S-Adenosyl-L-homocysteine + H+ | cytosol | 2.1.1.37 | - | -
AHCYSNS: S-adenosylhomocysteine nucleosidase | S-Adenosyl-L-homocysteine + H2O → Adenine + S-Ribosyl-L-homocysteine | cytosol | 3.2.2.9 | k141_22_333 | -
RHCCE: S-ribosylhomocysteine cleavage enzyme | S-Ribosyl-L-homocysteine → 4,5-dihydroxy-2,3-pentanedione + L-Homocysteine | cytosol | 4.4.1.21 | k141_5_20 | -
CYSTS: Cystathionine beta synthase | L-Homocysteine + L-Serine → L-Cystathionine + H2O | cytosol | 4.2.1.22 | k141_5_16 | -
CYSTGL: Cystathionine g lyase | L-Cystathionine + H2O → 2-Oxobutanoate + L-Cysteine + Ammonium | cytosol | 4.4.1.1 | k141_5_17 or k141_5_234 or k141_7_49 | -
METB1: Metb1 (rev) | O Acetyl L homoserine + L-Cysteine ⇌ Acetate + L-Cystathionine + H+ | cytosol | 2.5.1.48 | k141_5_17 or k141_5_234 | -
HCYSS2 | Acetate + H+ + L-Homocysteine + Sulfite + Oxidized thioredoxin → O Acetyl L homoserine + Reduced thioredoxin + Thiosulfate | cytosol | - | k141_5_147 | -
AHSERL: O acetylhomoserine  thiol  lyase | O Acetyl L homoserine + Methanethiol → Acetate + H+ + L-Methionine | cytosol | 2.5.1.49 | k141_5_147 or (k141_5_16 and k141_7_49) | -
METGL: Methionine g lyase | H2O + L-Methionine → 2-Oxobutanoate + Methanethiol + Ammonium | cytosol | 4.4.1.11 | k141_5_147 or k141_5_17 | -
MS_1 | L-Homocysteine + 5 Methyltetrahydropteroyltri L glutamate C25H36N8O12 ⇌ Tetrahydropteroyltri L glutamate C24H34N8O12 + L-Methionine | cytosol | - | k141_5_488 | -
AHSERL2: O acetylhomoserine  thiol  lyase | O Acetyl L homoserine + Hydrogen sulfide → Acetate + H+ + L-Homocysteine | cytosol | 2.5.1.49 | k141_5_147 or k141_5_17 or k141_7_49 | -
HCYSMT: Homocysteine S-methyltransferase | S-Adenosyl-L-methionine + L-Homocysteine → S-Adenosyl-L-homocysteine + H+ + L-Methionine | cytosol | 2.1.1.10 | k141_26_76 | -
HCYSMT2: Homocysteine Methyltransferase | L-Homocysteine + S-Methyl-L-methionine → H+ + 2 L-Methionine | cytosol | 2.1.1.10 | - | -
METS: Methionine synthase | 5-Methyltetrahydrofolate + L-Homocysteine → H+ + L-Methionine + 5,6,7,8-Tetrahydrofolate | cytosol | 2.1.1.13 | k141_5_335 | -
MHPGLUT: 5 methyltetrahydropteroyltriglutamate homocysteine S methyltransferase | L-Homocysteine + 5 Methyltetrahydropteroyltri L glutamate C25H36N8O12 → Tetrahydropteroyltri L glutamate C24H34N8O12 + L-Methionine | cytosol | 2.1.1.14 | k141_5_335 | -
SHSL2: O succinylhomoserine lyase  H2S | Hydrogen sulfide + O-Succinyl-L-homoserine ⇌ L-Homocysteine + Succinate + H+ | cytosol | 2.5.1.-, 2.5.1.48 | k141_5_17 or k141_5_234 | -
SHSL2r: O-succinylhomoserine lyase (H2S) | Hydrogen sulfide + O-Succinyl-L-homoserine ⇌ H+ + L-Homocysteine + Succinate | cytosol | 2.5.1.-, 2.5.1.48 | k141_5_147 or k141_5_17 | -
METSOXR1: L-methionine-S-oxide reductase | L-Methionine Sulfoxide + Reduced thioredoxin → H2O + L-Methionine + Oxidized thioredoxin | cytosol | 1.8.4.13, 1.8.4.14 | - | -
METSOXR2: L-methionine-R-sulfoxide reductase | L-methionine-R-sulfoxide + Reduced thioredoxin → H2O + L-Methionine + Oxidized thioredoxin | cytosol | 1.8.4.14 | - | -
CYSTL: Cystathionine b-lyase | L-Cystathionine + H2O → L-Homocysteine + Ammonium + Pyruvate | cytosol | 4.4.1.8 | k141_13_53 or k141_5_17 or k141_5_180 or k141_5_234 | -
SHSL1: O-succinylhomoserine lyase (L-cysteine) | L-Cysteine + O-Succinyl-L-homoserine → L-Cystathionine + H+ + Succinate | cytosol | 2.5.1.48 | k141_5_147 or k141_5_17 or k141_5_234 or k141_7_49 | -
HSERTA: Homoserine O trans acetylase | Acetyl-CoA + L-Homoserine → O Acetyl L homoserine + CoA | cytosol | 2.3.1.31 | k141_15_72 or k141_5_147 | -
HSST: Homoserine O-succinyltransferase | L-Homoserine + Succinyl-CoA → CoA + O-Succinyl-L-homoserine | cytosol | 2.3.1.46 | k141_15_72 | -
SHSL4r: O succinylhomoserine lyase  elimination   reversible | H2O + O-Succinyl-L-homoserine → 2-Oxobutanoate + H+ + Ammonium + Succinate | cytosol | 2.5.1.48, 4.2.99.9 | k141_5_17 or k141_5_234 | -